AGORA2 Bacteroides fragilis HMW 610: Galactose metabolism
Organism: Bacteroides fragilis HMW 610
10 reactions and 62 genes.

reaction | equation | compartment | EC | gene rule | PMID
DDPGALA: 2-dehydro-3-deoxy-6-phosphogalactonate aldolase | 2-Dehydro-3-deoxy-D-galactonate 6-phosphate ⇌ Glyceraldehyde 3-phosphate + Pyruvate | cytosol | 4.1.2.21 | WP_005808461.1 or HMPREF1203_RS12755 | -
KLGH: 3-Ketolactose galactohydrolase | 3-Ketolactose + Water ⇌ 3-Keto-beta-D-galactose + beta D-glucose | cytosol | - | WP_005807788.1 or WP_005810623.1 or WP_005811467.1 or HMPREF1203_RS06870 or WP_005810169.1 or HMPREF1203_RS04870 or WP_005805566.1 or WP_005808540.1 or HMPREF1203_RS01950 or WP_005810617.1 or HMPREF1203_RS15440 or WP_005812290.1 or HMPREF1203_RS09295 or WP_005807583.1 or HMPREF1203_RS03830 or HMPREF1203_RS07835 or HMPREF1203_RS07855 or WP_005809048.1 or HMPREF1203_RS07420 or WP_005808782.1 or WP_005811996.1 or WP_005811179.1 or WP_005808541.1 or WP_005810510.1 or WP_005779224.1 or HMPREF1203_RS00910 or HMPREF1203_RS01970 or WP_005808985.1 or HMPREF1203_RS12525 or HMPREF1203_RS14780 or WP_005810160.1 or HMPREF1203_RS01385 or HMPREF1203_RS11290 or HMPREF1203_RS12520 or HMPREF1203_RS21110 or HMPREF1203_RS10965 or WP_005812443.1 or HMPREF1203_RS02385 or HMPREF1203_RS11925 or HMPREF1203_RS06430 or HMPREF1203_RS06445 | -
LACZ: b-galactosidase | Water + Lactose → D-Galactose + D-glucose | cytosol | 3.2.1.23 | (HMPREF1203_RS04870 or WP_005810169.1 or WP_005805566.1 or WP_005808540.1 or WP_005807788.1 or WP_005810623.1 or HMPREF1203_RS06870 or WP_005811467.1 or HMPREF1203_RS07855 or HMPREF1203_RS07835 or HMPREF1203_RS03830 or WP_005809048.1 or HMPREF1203_RS07420 or HMPREF1203_RS01950 or WP_005810617.1 or HMPREF1203_RS15440 or HMPREF1203_RS09295 or WP_005812290.1 or WP_005807583.1 or HMPREF1203_RS00910 or HMPREF1203_RS01970 or WP_005811996.1 or WP_005808782.1 or WP_005811179.1 or WP_005810510.1 or WP_005808541.1 or WP_005779224.1 or HMPREF1203_RS21110 or HMPREF1203_RS11290 or HMPREF1203_RS12520 or HMPREF1203_RS11925 or WP_005812443.1 or HMPREF1203_RS10965 or HMPREF1203_RS02385 or HMPREF1203_RS06445 or HMPREF1203_RS06430 or WP_005808985.1 or HMPREF1203_RS14780 or HMPREF1203_RS12525 or WP_005810160.1 or HMPREF1203_RS01385) or (HMPREF1203_RS12525 or HMPREF1203_RS14780 or WP_005808985.1 or HMPREF1203_RS01385 or WP_005810160.1 or HMPREF1203_RS11290 or HMPREF1203_RS12520 or HMPREF1203_RS21110 or HMPREF1203_RS06430 or HMPREF1203_RS06445 or HMPREF1203_RS10965 or WP_005812443.1 or HMPREF1203_RS02385 or HMPREF1203_RS11925 or WP_005811179.1 or WP_005808782.1 or WP_005811996.1 or WP_005779224.1 or WP_005808541.1 or WP_005810510.1 or HMPREF1203_RS00910 or HMPREF1203_RS01970 or WP_005810617.1 or HMPREF1203_RS15440 or HMPREF1203_RS01950 or HMPREF1203_RS09295 or WP_005812290.1 or WP_005807583.1 or HMPREF1203_RS03830 or HMPREF1203_RS07835 or HMPREF1203_RS07855 or WP_005809048.1 or HMPREF1203_RS07420 or WP_005807788.1 or HMPREF1203_RS06870 or WP_005811467.1 or WP_005810623.1 or WP_005808540.1 or WP_005805566.1 or HMPREF1203_RS04870 or WP_005810169.1) | -
GALK: Galactokinase | ATP + D-Galactose → ADP + D-galactopyranose 1-phosphate + proton | cytosol | 2.7.1.6 | HMPREF1203_RS10915 or WP_005776437.1 | -
UGLT: UDPglucose-Hexose-1-Phosphate Uridylyltransferase | D-galactopyranose 1-phosphate + UDPglucose ⇌ D-Glucose 1-phosphate + UDP-D-galactose(2-) | cytosol | 2.7.7.12 | - | -
GALU: UTP-Glucose-1-Phosphate Uridylyltransferase | D-Glucose 1-phosphate + proton + UTP ⇌ Diphosphate + UDPglucose | cytosol | 2.7.7.9 | - | -
UDPG4E: UDPglucose 4-Epimerase | UDPglucose ⇌ UDP-D-galactose(2-) | cytosol | 5.1.3.2 | HMPREF1203_RS11750 or HMPREF1203_RS09690 or WP_005808870.1 or WP_005778195.1 or HMPREF1203_RS18495 or HMPREF1203_RS12455 or HMPREF1203_RS18615 or WP_005808600.1 or WP_005807493.1 or HMPREF1203_RS18565 or HMPREF1203_RS08645 or HMPREF1203_RS07365 or WP_005780013.1 or WP_005810314.1 or HMPREF1203_RS09695 | -
GALOX: Galactose oxidase | D-Galactose + Water + O2 → D-Galactonate + Hydrogen peroxide + proton | cytosol | - | WP_005807818.1 | -
GOOR: D-Galactose:oxygen 6-oxidoreductase | D-Galactose + O2 ⇌ D-galacto-Hexodialdose + Hydrogen peroxide | cytosol | - | WP_005807818.1 | -
LHAH: 1,4-Lactone hydroxyacylhydrolase | 1,4-Lactone + Water ⇌ 4-Hydroxyacid + proton | cytosol | - | WP_005809833.1 | -